# Styrene degradation - Magnetospirillum sp. ME-1
KEGG pathway magn00643
Organism: Magnetospirillum sp. ME-1 (Prokaryotes > Bacteria > Alphaproteobacteria > Magnetospirillum)
Genes are placed on KEGG's reference pathway by orthology. The organism may not use every step.
Class: Metabolism > Xenobiotics biodegradation and metabolism

Reactions
  Acrylamide => Acrylic acid. Acrylic acid + Ammonia <=> Acrylamide + H2O (R05551, EC 3.5.1.4). Catalysed by amidase: WV31_20700.
  2-Phenylacetamide => Phenylacetic acid. 2-Phenylacetamide + H2O <=> Phenylacetic acid + Ammonia (R02540, EC 3.5.1.4). Catalysed by amidase: WV31_20700.
